One subsystem of Psychrobacter_sp__S40_bc35__testmultiplegenomes_RAST_fbamodel_SEED_model (TheMEMOLab/SalmonMicrobialGenomeAtlas_SMGA), a genome-scale metabolic model of Psychrobacter sp.: 8 reactions and 7 genes.
The model file names no subsystems; reactions are grouped by the subsystem or pathway that their identifiers have in BiGG, VMH, KEGG or MetaCyc, so a group may be only a fragment of its pathway.

1. 5-methyltetrahydrofolate:NADP+ oxidoreductase, EC 1.5.1.20
   NADP + 5-Methyltetrahydrofolate <-> NADPH + H+ + 5-10-Methylenetetrahydrofolate  (cytosol_0)
   Genes: Psychrobacter_sp._S40_bc35__testmultiplegenomes.RAST.CDS.2440

2. 5,10-methylenetetrahydrofolate:NADP+ oxidoreductase, EC 1.5.1.5
   NADP + 5-10-Methylenetetrahydrofolate <-> NADPH + 5-10-Methenyltetrahydrofolate  (cytosol_0)
   Genes: Psychrobacter_sp._S40_bc35__testmultiplegenomes.RAST.CDS.128

3. 5,10-Methenyltetrahydrofolate 5-hydrolase(decyclizing), EC 3.5.4.9
   H2O + 5-10-Methenyltetrahydrofolate <-> H+ + 10-Formyltetrahydrofolate  (cytosol_0)
   Genes: Psychrobacter_sp._S40_bc35__testmultiplegenomes.RAST.CDS.128

4. rxn03005, EC 2.1.2.2
   2 H+ + Tetrahydrofolate + N-Formyl-GAR <-> H2O + 5-10-Methenyltetrahydrofolate + GAR  (cytosol_0)
   Genes: Psychrobacter_sp._S40_bc35__testmultiplegenomes.RAST.CDS.163

5. S Aminomethyldihydrolipoylprotein 6S tetrahydrofolate aminomethyltransferase ammonia forming, EC 2.1.2.10
   H2O + 5-10-Methenyltetrahydrofolate <-> H+ + 5-Formyltetrahydrofolate  (cytosol_0)
   Genes: Psychrobacter_sp._S40_bc35__testmultiplegenomes.RAST.CDS.1437

6. 5-Formyltetrahydrofolate cyclo-ligase (ADP-forming), EC 6.3.3.2
   ATP + 5-Formyltetrahydrofolate -> ADP + Phosphate + 5-10-Methenyltetrahydrofolate  (cytosol_0)
   Genes: Psychrobacter_sp._S40_bc35__testmultiplegenomes.RAST.CDS.209

7. 5,6,7,8-Tetrahydrofolate:NADP+ oxidoreductase, EC 1.5.1.3
   NADP + Tetrahydrofolate <-> NADPH + H+ + Dihydrofolate  (cytosol_0)
   Genes: Psychrobacter_sp._S40_bc35__testmultiplegenomes.RAST.CDS.2307 or Psychrobacter_sp._S40_bc35__testmultiplegenomes.RAST.CDS.725

8. Dihydrofolate:NADP+ oxidoreductase, EC 1.5.1.3
   NADP + Dihydrofolate <-> NADPH + H+ + Folate  (cytosol_0)
   Genes: Psychrobacter_sp._S40_bc35__testmultiplegenomes.RAST.CDS.2307 or Psychrobacter_sp._S40_bc35__testmultiplegenomes.RAST.CDS.725

Genes: Psychrobacter_sp._S40_bc35__testmultiplegenomes.RAST.CDS.2440, Psychrobacter_sp._S40_bc35__testmultiplegenomes.RAST.CDS.128, Psychrobacter_sp._S40_bc35__testmultiplegenomes.RAST.CDS.209, Psychrobacter_sp._S40_bc35__testmultiplegenomes.RAST.CDS.163, Psychrobacter_sp._S40_bc35__testmultiplegenomes.RAST.CDS.1437, Psychrobacter_sp._S40_bc35__testmultiplegenomes.RAST.CDS.2307, Psychrobacter_sp._S40_bc35__testmultiplegenomes.RAST.CDS.725

Subsystem: One carbon pool by folate